EMBL GEMs Bacillus amyloliquefaciens DSM 7: Nitrogen metabolism
Organism: Bacillus amyloliquefaciens DSM 7
7 reactions and 3 genes.
The model file names no subsystems; reactions are grouped by the subsystem or pathway that their identifiers have in BiGG, VMH, KEGG or MetaCyc, so a group may be only a fragment of its pathway.

1. Allantoinase, EC 3.5.2.5
   Allantoin + H2O -> Allantoate + H+  (cytosol)
   Genes: WP_013353463.1

2. Nitrate reductase (Menaquinol-8) (periplasm), EC 1.7.99.4
   Menaquinol 8 [cytosol] + Nitrate [periplasm] -> Menaquinone 8 [cytosol] + H2O [periplasm] + Nitrite [periplasm]

3. Nitrite Reductase (Ubiquinole-8, periplasm)
   3 Ubiquinol-8 [cytosol] + 2 H+ [periplasm] + Nitrite [periplasm] -> 3 Ubiquinone-8 [cytosol] + 2 H2O [periplasm] + Ammonium [periplasm]

4. Nitrite Reductase (Menaquinole-8, periplasm)
   3 Menaquinol 8 [cytosol] + 2 H+ [periplasm] + Nitrite [periplasm] -> 3 Menaquinone 8 [cytosol] + 2 H2O [periplasm] + Ammonium [periplasm]

5. Nitric oxide dioxygenase, EC 1.14.12.17
   NADH + 2 Nitric oxide + 2 O2 -> H+ + NAD+ + 2 Nitrate  (cytosol)
   Genes: WP_013353195.1

6. Nitric oxide dioxygenase, EC 1.14.12.17
   NADPH + 2 Nitric oxide + 2 O2 -> H+ + NADP+ + 2 Nitrate  (cytosol)
   Genes: WP_013353195.1

7. Ureidoglycolate hydrolase, EC 3.5.3.19
   2 H+ + H2O + (-)-Ureidoglycolate -> CO2 + Glyoxylate + 2 Ammonium  (cytosol)
   Genes: WP_013353467.1